Transport, Outer Membrane in an organism or community that the file does not name
Subsystem of ZS_bin_17_pep (JianfengLiu1/Biohydrogen_GEMs_iMeta), a genome-scale metabolic model of an organism or community that the file does not name. It holds 6 reactions and 2 genes.
The model file names no subsystems; reactions are grouped by the subsystem or pathway that their identifiers have in BiGG, VMH, KEGG or MetaCyc, so a group may be only a fragment of its pathway.

reaction | equation | compartment | EC | gene rule | PMID
ADNtex: Adenosine transport via diffusion (extracellular to periplasm) | Adenosine [extracellular space] <=> Adenosine [periplasm] | several | - | - | -
COt_1: Co transport via diffusion (extracellular to periplasm) | Carbon monoxide [extracellular space] <=> Carbon monoxide [periplasm] | several | - | none (spontaneous) | -
RHA141tex: R 3 Hydroxy acid transport diffusion C141  extracellularperiplasm | 3 hydroxy cis myristol 7 en [periplasm] <=> 3 hydroxy cis myristol 7 en [extracellular space] | several | - | - | -
URItex: Uridine transport via diffusion (extracellular to periplasm) | Uridine [extracellular space] <=> Uridine [periplasm] | several | - | - | -
NOVBCNtex: Novobiocin transport via diffusion (extracellular to periplasm) | Novobiocin [extracellular space] <=> Novobiocin [periplasm] | several | - | none (spontaneous) | -
NOVBCNtpp: Novobiocin transport via TolC system | H+ [periplasm] + Novobiocin [periplasm] => H+ [cytosol] + Novobiocin [extracellular space] | several | - | ZS_bin_17_GM001418 or ZS_bin_17_GM001624 | -

Genes: ZS_bin_17_GM001418, ZS_bin_17_GM001624